Taurine and hypotaurine metabolism in Dehalococcoides mccartyi DCMB5
Subsystem of Path2Models BMID000000142262, a genome-scale metabolic model of Dehalococcoides mccartyi DCMB5. It holds 1 reaction and 1 gene.
The model assigns no subsystems; reactions are grouped by the KEGG pathway of their KEGG reaction, so a group may be only a fragment of its pathway. Arrows are two-way because the pipeline did not curate directions.

- H2O + NAD(+) + L-glutamate ⇌ H(+) + NADH(2-) + NH4(+) + 2-oxoglutarate in the intracellular. L-glutamate:NAD+ oxidoreductase (deaminating) (EC 1.4.1.2, 1.4.1.3, 1.4.1.4), encoded by dcmb_37.